One subsystem of AGORA2 Escherichia coli PA33, a genome-scale metabolic model of Escherichia coli PA33, version 2.01: 19 reactions and 22 genes.

reaction | equation | compartment | EC | gene rule | PMID
D-Fructose 1-Phosphate D-Glyceraldehyde-3-Phosphate-Lyase | D-Fructose 1-phosphate <-> Dihydroxyacetone phosphate + D-Glyceraldehyde | cytosol | 4.1.2.13 | ECPA33_RS07510 | -
L-fuculose 1-phosphate aldolase | L-Fuculose 1-phosphate <-> Dihydroxyacetone phosphate + (S)-lactaldehyde | cytosol | 4.1.2.17 | ECPA33_RS08135 | -
Rhamnulose-1-phosphate aldolase | L-Rhamnulose 1-phosphate <-> Dihydroxyacetone phosphate + (S)-lactaldehyde | cytosol | 4.1.2.19 | ECPA33_RS02590 | -
L-fucose isomerase | L-fucose <-> L-fuculose | cytosol | 5.3.1.25 | ECPA33_RS08125 | -
L-fuculokinase | ATP + L-fuculose -> ADP + L-Fuculose 1-phosphate + H+ | cytosol | 2.7.1.51 | ECPA33_RS08120 | -
Hexokinase (D-Mannose:ATP) | ATP + D-Mannose -> ADP + H+ + D-Mannose 6-phosphate | cytosol | 2.7.1.1, 2.7.1.7 | - | -
Mannose-6-Phosphate Isomerase | D-Mannose 6-phosphate <-> D-Fructose 6-phosphate | cytosol | 5.3.1.8 | ECPA33_RS11955 or ECPA33_RS11885 or ECPA33_RS14365 | -
mannitol-1-phosphate 5-dehydrogenase | D-Mannitol 1-phosphate + NAD+ <-> D-Fructose 6-phosphate + H+ + NADH | cytosol | 1.1.1.17 | ECPA33_RS04220 | -
sorbitol-6-phosphate dehydrogenase | NAD+ + D-Sorbitol 6-phosphate <-> D-Fructose 6-phosphate + H+ + NADH | cytosol | 1.1.1.140 | ECPA33_RS08600 or ECPA33_RS01985 | -
Phosphomannomutase | D-Mannose 1-phosphate <-> D-Mannose 6-phosphate | cytosol | 5.4.2.8 | ECPA33_RS11960 or ECPA33_RS11890 | -
Mannose-1-Phosphate Guanylyltransferase (GDP) | GDP + H+ + D-Mannose 1-phosphate -> GDP-alpha-D-mannose(2-) + phosphate | cytosol | 2.7.7.22 | ECPA33_RS11955 or ECPA33_RS11885 | -
GDP-D-Mannose Dehydratase | GDP-alpha-D-mannose(2-) -> GDP-4-dehydro-6-deoxy-alpha-D-mannose(2-) + H2O | cytosol | 4.2.1.47 | ECPA33_RS11865 or ECPA33_RS11940 | -
GDP-L-Fucose Synthase | GDP-4-dehydro-6-deoxy-alpha-D-mannose(2-) + H+ + NADPH -> GDP-L-fucose(2-) + NADP+ | cytosol | 1.1.1.271 | ECPA33_RS11945 or ECPA33_RS11870 | -
Alpha-galactosidase (EC 3.2.1.22) | H2O + mannotriose (beta-1,4) <-> D-Galactose + Melibiose | cytosol | 3.2.1.22 | ECPA33_RS01480 | -
L-rhamnose isomerase | L-Rhamnose <-> L-Rhamnulose | cytosol | 5.3.1.14 | ECPA33_RS02585 | -
rhamnulokinase | ATP + L-Rhamnulose -> ADP + H+ + L-Rhamnulose 1-phosphate | cytosol | 2.7.1.5 | ECPA33_RS02580 | -
L-sorbose 1-phosphate reductase | NADPH + L-Sorbose 1-phosphate <-> NADP+ + D-Sorbitol 6-phosphate | cytosol | 1.1.1.- | ECPA33_RS02010 | -
xylose isomerase | D-glucose <-> D-Fructose | cytosol | 5.3.1.5 | ECPA33_RS04355 | -
Hexokinase (D-Fructose:ATP) | ATP + D-Fructose -> ADP + D-Fructose 6-phosphate + H+ | cytosol | 2.7.1.1, 2.7.1.4 | - | -

Subsystem: Fructose and mannose metabolism